Reactions with no subsystem in an organism or community that the file does not name
Subsystem of iY75_1357 (pascalaldo/bigg_models_data), a genome-scale metabolic model of an organism or community that the file does not name. It holds 6 reactions and 3 genes.

reaction | equation | compartment | EC | gene rule | PMID
Ec_biomass_iJO1366_WT_53p95M: E. coli biomass objective function (iJO1366) - WT - with 53.95 GAM estimate | 0.000223 Thiamine diphosphate [cytosol] + 0.000324 Zinc [cytosol] + 0.000223 10-Formyltetrahydrofolate [cytosol] + 0.004952 Calcium [cytosol] + 0.209121 GTP [cytosol] + 0.000223 chorismate [cytosol] + 9.8e-05 Succinyl-CoA [cytosol] + 0.009618 phosphatidylethanolamine (dihexadec-9enoyl, n-C16:1) [cytosol] + 0.000168 CoA [cytosol] + 0.129799 CTP [cytosol] + 0.282306 L-Isoleucine [cytosol] + 0.012747 phosphatidylethanolamine (dioctadec-11-enoyl, n-C18:1) [periplasm] + 0.214798 L-Proline [cytosol] + 4.5e-05 NADH [cytosol] + 0.000223 Protoheme [cytosol] + 0.154187 Glycogen [cytosol] + 0.000223 Enterochelin [cytosol] + 0.03327 Putrescine [cytosol] + 0.024805 dTTP [cytosol] + 0.000335 NADPH [cytosol] + 0.004952 Chloride [cytosol] + 0.180021 L-Phenylalanine [cytosol] + 0.000223 FAD [cytosol] + 0.255712 L-Glutamate [cytosol] + 0.000116 bis-molybdopterin guanine dinucleotide [cytosol] + 0.28742 L-Arginine [cytosol] + 0.234232 L-Aspartate [cytosol] + 0.001345 two linked disacharide tripeptide murein units (uncrosslinked, middle of chain) [periplasm] + 0.000658 Mn2+ [cytosol] + 0.000223 Reduced glutathione [cytosol] + 0.000223 2-Demethylmenaquinol 8 [cytosol] + 0.437778 L-Leucine [cytosol] + 0.004957 phosphatidylethanolamine (dioctadec-11-enoyl, n-C18:1) [cytosol] + 0.031798 phosphatidylethanolamine (dihexadecanoyl, n-C16:0) [periplasm] + 0.000223 Heme O [cytosol] + 0.140101 UTP [cytosol] + 0.255712 L-Glutamine [cytosol] + 0.007428 Fe3+ [cytosol] + 0.008151 core oligosaccharide lipid A [extracellular space] + 0.002288 Phosphatidylglycerol (dioctadec-11-enoyl, n-C18:1) [cytosol] + 0.005707 Phosphatidylglycerol (dihexadecanoyl, n-C16:0) [cytosol] + 0.002944 cardiolipin (tetrahexadecanoyl, n-C16:0) [periplasm] + 0.000605 two disacharide linked murein units, tripeptide crosslinked tetrapeptide (A2pm->D-ala) (middle of chain) [periplasm] + 3e-06 lipoate (protein bound) [cytosol] + 0.00229 cardiolipin (tetrahexadec-9-enoyl, n-C16:1) [periplasm] + 0.000674 Cu2+ [cytosol] + 7e-06 molybdopterin guanine dinucleotide [cytosol] + 0.000223 Adenosylcobalamin [cytosol] + 0.149336 L-Methionine [cytosol] + 0.000223 S-Adenosyl-L-methionine [cytosol] + 0.006388 Fe2+ [cytosol] + 0.000673 three disacharide linked murein units (tetrapeptide crosslinked tetrapeptide (A2pm->D-ala) & tetrapeptide corsslinked tetrapeptide (A2pm->D-ala)) (middle of chain) [periplasm] + 0.499149 L-Alanine [cytosol] + 0.001961 Phosphatidylglycerol (dioctadec-11-enoyl, n-C18:1) [periplasm] + 0.234232 L-Asparagine [cytosol] + 0.000248 [4Fe-4S] iron-sulfur cluster [cytosol] + 0.133993 L-Tyrosine [cytosol] + 0.001787 NAD+ [cytosol] + 0.092056 L-Histidine [cytosol] + 0.025612 dGTP [cytosol] + 0.024732 phosphatidylethanolamine (dihexadec-9enoyl, n-C16:1) [periplasm] + 0.004439 Phosphatidylglycerol (dihexadec-9-enoyl, n-C16:1) [cytosol] + 0.003805 Phosphatidylglycerol (dihexadec-9-enoyl, n-C16:1) [periplasm] + 0.000223 Ubiquinol-8 [cytosol] + 0.246506 L-Threonine [cytosol] + 0.000223 Siroheme [cytosol] + 0.005381 two linked disacharide tetrapeptide murein units (uncrosslinked, middle of chain) [periplasm] + 2.5e-05 [2Fe-2S] iron-sulfur cluster [cytosol] + 0.004892 Phosphatidylglycerol (dihexadecanoyl, n-C16:0) [periplasm] + 0.595297 Glycine [cytosol] + 0.18569 potassium [cytosol] + 0.004126 Sulfate [cytosol] + 0.000279 Acetyl-CoA [cytosol] + 0.055234 L-Tryptophan [cytosol] + 0.333448 L-Lysine [cytosol] + 2.4e-05 Co2+ [cytosol] + 0.005448 two disacharide linked murein units, tetrapeptide corsslinked tetrapeptide (A2pm->D-ala) (middle of chain) [periplasm] + 0.024805 dATP [cytosol] + 3.1e-05 Malonyl-CoA [cytosol] + 0.000307 nickel [cytosol] + 0.025612 dCTP [cytosol] + 0.209684 L-Serine [cytosol] + 0.411184 L-Valine [cytosol] + 0.012379 Ammonium [cytosol] + 0.000223 5-Methyltetrahydrofolate [cytosol] + 7e-06 molybdopterin cytosine dinucleotide [cytosol] + 0.000223 5,6,7,8-Tetrahydrofolate [cytosol] + 2e-06 Biotin [cytosol] + 0.000223 Menaquinol 8 [cytosol] + 0.000223 5,10-Methylenetetrahydrofolate [cytosol] + 0.000112 NADP+ [cytosol] + 0.006744 Spermidine [cytosol] + 0.00118 cardiolipin (tetraoctadec-11-enoyl, n-C18:1) [periplasm] + 54.12 ATP [cytosol] + 0.088988 L-Cysteine [cytosol] + 5.5e-05 Undecaprenyl diphosphate [cytosol] + 0.000223 Riboflavin [cytosol] + 0.000223 Pyridoxal 5'-phosphate [cytosol] + 0.012366 phosphatidylethanolamine (dihexadecanoyl, n-C16:0) [cytosol] + 48.7529 H2O [cytosol] + 0.008253 magnesium [cytosol] + 7e-06 Molybdate [cytosol] → 0.749831 Diphosphate [cytosol] + 53.9459 Phosphate [cytosol] + 53.95 ADP [cytosol] + 53.95 H+ [cytosol] | several | - | - | -
Ec_biomass_iJO1366_core_53p95M: E. coli biomass objective function (iJO1366) - core - with 53.95 GAM estimate | 0.000223 Thiamine diphosphate [cytosol] + 0.000341 Zinc [cytosol] + 0.000223 10-Formyltetrahydrofolate [cytosol] + 0.005205 Calcium [cytosol] + 0.215096 GTP [cytosol] + 0.007808 Fe3+ [cytosol] + 0.006715 Fe2+ [cytosol] + 0.195193 potassium [cytosol] + 0.221055 L-Proline [cytosol] + 0.000223 Protoheme [cytosol] + 0.000323 nickel [cytosol] + 0.295792 L-Arginine [cytosol] + 5.5e-05 Undecaprenyl diphosphate [cytosol] + 0.005205 Chloride [cytosol] + 0.185265 L-Phenylalanine [cytosol] + 0.000223 FAD [cytosol] + 0.26316 L-Glutamate [cytosol] + 0.241055 L-Aspartate [cytosol] + 0.000122 bis-molybdopterin guanine dinucleotide [cytosol] + 0.000691 Mn2+ [cytosol] + 0.00026 [4Fe-4S] iron-sulfur cluster [cytosol] + 0.02106 phosphatidylethanolamine (dihexadec-9enoyl, n-C16:1) [periplasm] + 0.144104 UTP [cytosol] + 0.26316 L-Glutamine [cytosol] + 0.215792 L-Serine [cytosol] + 0.019456 KDO(2)-lipid IV(A) [extracellular space] + 54.1248 ATP [cytosol] + 0.056843 L-Tryptophan [cytosol] + 0.000576 CoA [cytosol] + 0.153686 L-Methionine [cytosol] + 0.000223 S-Adenosyl-L-methionine [cytosol] + 0.054154 phosphatidylethanolamine (dihexadec-9enoyl, n-C16:1) [cytosol] + 0.513689 L-Alanine [cytosol] + 0.000223 5,10-Methylenetetrahydrofolate [cytosol] + 0.137896 L-Tyrosine [cytosol] + 0.001831 NAD+ [cytosol] + 0.013894 two disacharide linked murein units, pentapeptide crosslinked tetrapeptide (A2pm->D-ala) (middle of chain) [periplasm] + 0.000223 2-Octaprenyl-6-hydroxyphenol [cytosol] + 0.094738 L-Histidine [cytosol] + 0.027017 dGTP [cytosol] + 0.450531 L-Leucine [cytosol] + 0.027017 dCTP [cytosol] + 0.253687 L-Threonine [cytosol] + 0.000223 Siroheme [cytosol] + 0.290529 L-Isoleucine [cytosol] + 0.045946 phosphatidylethanolamine (dihexadecanoyl, n-C16:0) [periplasm] + 0.000223 Pyridoxal 5'-phosphate [cytosol] + 0.612638 Glycine [cytosol] + 0.004338 Sulfate [cytosol] + 2e-06 Biotin [cytosol] + 0.026166 dTTP [cytosol] + 0.343161 L-Lysine [cytosol] + 2.6e-05 [2Fe-2S] iron-sulfur cluster [cytosol] + 2.5e-05 Co2+ [cytosol] + 0.026166 dATP [cytosol] + 0.133508 CTP [cytosol] + 0.423162 L-Valine [cytosol] + 0.013013 Ammonium [cytosol] + 0.000223 5,6,7,8-Tetrahydrofolate [cytosol] + 0.000709 Cu2+ [cytosol] + 0.000447 NADP+ [cytosol] + 0.09158 L-Cysteine [cytosol] + 0.000223 Riboflavin [cytosol] + 0.241055 L-Asparagine [cytosol] + 0.017868 phosphatidylethanolamine (dihexadecanoyl, n-C16:0) [cytosol] + 48.6015 H2O [cytosol] + 0.008675 magnesium [cytosol] + 7e-06 Molybdate [cytosol] → 53.9457 Phosphate [cytosol] + 0.773903 Diphosphate [cytosol] + 53.95 ADP [cytosol] + 53.95 H+ [cytosol] | several | - | - | -
URFGTT | 2-Octaprenyl-6-methoxy-1,4-benzoquinone + S-Adenosyl-L-methionine → S-Adenosyl-L-homocysteine + 2-Octaprenyl-3-methyl-6-methoxy-1,4-benzoquinone + H+ | cytosol | 2.1.1.163, 2.1.1.201 | Y75_p3345 | -
DMALRED: (S)-Malate:(acceptor) oxidoreductase | L-Malate + FAD → Oxaloacetate + FADH2 | cytosol | 1.1.5.4 | Y75_p2171 | -
AMMQT8_2: S-adenosylmethione:2-demethylmenaquinone methyltransferase | 2-Demethylmenaquinone 8 + S-Adenosyl-L-methionine → Menaquinone 8 + S-Adenosyl-L-homocysteine + H+ | cytosol | - | Y75_p3345 | -
LYSAM: lysine 2,3-aminomutase | L-Lysine → (3S)-3,6-Diaminohexanoate | cytosol | 5.4.3.2 | Y75_p4033 | -

Genes: Y75_p3345, Y75_p2171, Y75_p4033